Cardiolipin Biosynthesis CL(18:0/22:5(7Z,10Z,13Z,16Z,19Z)/18:1(9Z)/22:6(4Z,7Z,10Z,13Z,16Z,19Z)) (SMP0651407)

Organism: Rattus norvegicus
Category: Metabolite Pathway / Metabolic

Description:
Cardiolipin (CL) is an important component of the inner mitochondrial membrane where it constitutes about 20% of the total lipid composition. It is essential for the optimal function of numerous enzymes that are involved in mitochondrial energy metabolism (Wikipedia). Cardiolipin biosynthesis occurs mainly in the mitochondria, but there also exists an alternative synthesis route for CDP-diacylglycerol that takes place in the endoplasmic reticulum. This second route may supplement this pathway. All membrane-localized enzymes are coloured dark green in the image. First, dihydroxyacetone phosphate (or glycerone phosphate) from glycolysis is used by the cytosolic enzyme glycerol-3-phosphate dehydrogenase [NAD(+)] to synthesize sn-glycerol 3-phosphate. Second, the mitochondrial outer membrane enzyme glycerol-3-phosphate acyltransferase esterifies an acyl-group to the sn-1 position of sn-glycerol 3-phosphate to form 1-acyl-sn-glycerol 3-phosphate (lysophosphatidic acid or LPA). Third, the enzyme 1-acyl-sn-glycerol-3-phosphate acyltransferase converts LPA into phosphatidic acid (PA or 1,2-diacyl-sn-glycerol 3-phosphate) by esterifying an acyl-group to the sn-2 position of the glycerol backbone. PA is then transferred to the inner mitochondrial membrane to continue cardiolipin synthesis. Fourth, magnesium-dependent phosphatidate cytidylyltransferase catalyzes the conversion of PA into CDP-diacylglycerol. Fifth, CDP-diacylglycerol--glycerol-3-phosphate 3-phosphatidyltransferase synthesizes phosphatidylglycerophosphate (PGP). Sixth, phosphatidylglycerophosphatase and protein-tyrosine phosphatase dephosphorylates PGP to form phosphatidylglycerol (PG). Last, cardiolipin synthase catalyzes the synthesis of cardiolipin by transferring a phosphatidyl group from a second CDP-diacylglycerol to PG. It requires a divalent metal cation cofactor.

References:
PMID 15057822, PMID 22673903, PMID 15489334, PMID 15632090